EMBL GEMs Desulfovibrio legallii KHC7: Arginine and proline metabolism
Organism: Desulfovibrio legallii KHC7
26 reactions and 19 genes.
The model file names no subsystems; reactions are grouped by the subsystem or pathway that their identifiers have in BiGG, VMH, KEGG or MetaCyc, so a group may be only a fragment of its pathway.

- N2-Acetyl-L-ornithine + H2O => Acetate + Ornithine in the cytosol. Acetylornithine deacetylase (EC 3.5.1.16), encoded by WP_092155248.1.
- Carbamoyl phosphate + Ornithine <=> L-Citrulline + H+ + Phosphate in the cytosol. Ornithine carbamoyltransferase (EC 2.1.3.3), encoded by WP_092152746.1 or WP_092153071.1.
- L-Aspartate + ATP + L-Citrulline => AMP + N(omega)-(L-Arginino)succinate + H+ + Diphosphate in the cytosol. Argininosuccinate synthase (EC 6.3.4.5), encoded by WP_092152842.1.
- N(omega)-(L-Arginino)succinate <=> L-Arginine + Fumarate in the cytosol. Argininosuccinate lyase (EC 4.3.2.1), encoded by WP_092152843.1.
- L-Arginine + H+ => Agmatine + CO2 in the cytosol. Arginine decarboxylase (EC 4.1.1.19), encoded by WP_092152678.1.
- Agmatine + H2O => Putrescine + Urea in the cytosol. Agmatinase (EC 3.5.3.11), encoded by WP_092153433.1.
- 2-Oxoglutarate + Putrescine => 4-Aminobutanal + L-Glutamate in the cytosol. Putrescine Transaminase (EC 2.6.1.82), no gene assigned.
- Acetyl-CoA + L-Glutamate => N-Acetyl-L-glutamate + Coenzyme A + H+ in the cytosol. N-acetylglutamate synthase (EC 2.3.1.1), encoded by WP_092153808.1.
- N-Acetyl-L-glutamate + ATP => N-Acetyl-L-glutamyl 5-phosphate + ADP in the cytosol. Acetylglutamate kinase (EC 2.7.2.8), encoded by WP_092154700.1.
- N-Acetyl-L-glutamate 5-semialdehyde + Nicotinamide adenine dinucleotide phosphate + Phosphate <=> N-Acetyl-L-glutamyl 5-phosphate + H+ + Nicotinamide adenine dinucleotide phosphate - reduced in the cytosol. N-acetyl-g-glutamyl-phosphate reductase (EC 1.2.1.38), encoded by WP_092152816.1.
- N2-Acetyl-L-ornithine + 2-Oxoglutarate <=> N-Acetyl-L-glutamate 5-semialdehyde + L-Glutamate in the cytosol. Acetylornithine transaminase (EC 2.6.1.11), encoded by WP_092155116.1.
- N-Acetyl-L-glutamate 5-semialdehyde + H2O => Acetate + L-Glutamate 5-semialdehyde in the cytosol. N-acetylornithine deacetylase, encoded by WP_092155248.1.
- L-Glutamate 5-semialdehyde => 1-Pyrroline-5-carboxylate + H+ + H2O in the cytosol. L-glutamate 5-semialdehyde dehydratase (spontaneous), spontaneous (no gene).
- 1-Pyrroline-5-carboxylate + 2 H+ + Nicotinamide adenine dinucleotide phosphate - reduced => Nicotinamide adenine dinucleotide phosphate + L-Proline in the cytosol. Pyrroline-5-carboxylate reductase (EC 1.5.1.2), encoded by WP_092152491.1.
- 1-Pyrroline-5-carboxylate + 2 H+ + Nicotinamide adenine dinucleotide - reduced => Nicotinamide adenine dinucleotide + L-Proline in the cytosol. Pyrroline-5-carboxylate reductase(nadh) (EC 1.5.99.8), encoded by WP_092152491.1.
- ATP + L-Glutamate => ADP + L-Glutamate 5-phosphate in the cytosol. Glutamate 5-kinase (EC 2.7.2.11), encoded by WP_092154398.1.
- L-Glutamate 5-phosphate + H+ + Nicotinamide adenine dinucleotide phosphate - reduced => L-Glutamate 5-semialdehyde + Nicotinamide adenine dinucleotide phosphate + Phosphate in the cytosol. Glutamate-5-semialdehyde dehydrogenase (EC 1.2.1.41), encoded by WP_092153468.1.
- L-Glutamate + 2-keto-4-methylthiobutyrate => 2-Oxoglutarate + L-Methionine in the cytosol. 2-keto-4-methylthiobutyrate transamination (EC 2.6.1.5, 2.6.1.57), no gene assigned.
- 4-Aminobutanoate + 2-Oxoglutarate => L-Glutamate + Succinic semialdehyde in the cytosol. 4-aminobutyrate transaminase (EC 2.6.1.19), encoded by WP_092153674.1.
- H2O + Nicotinamide adenine dinucleotide + Succinic semialdehyde => 2 H+ + Nicotinamide adenine dinucleotide - reduced + Succinate in the cytosol. Succinate-semialdehyde dehydrogenase (NAD) (EC 1.2.1.24), encoded by WP_092152714.1.
- H2O + Nicotinamide adenine dinucleotide phosphate + Succinic semialdehyde => 2 H+ + Nicotinamide adenine dinucleotide phosphate - reduced + Succinate in the cytosol. Succinate-semialdehyde dehydrogenase (NADP) (EC 1.2.1.79), encoded by WP_092152714.1.
- 2 ATP + L-Glutamine + H2O + Bicarbonate => 2 ADP + Carbamoyl phosphate + L-Glutamate + 2 H+ + Phosphate in the cytosol. Carbamoyl-phosphate synthase (glutamine-hydrolysing) (EC 6.3.5.5), encoded by WP_092154649.1 and WP_092154651.1.
- 5-Methylthio-D-ribose + ATP => ADP + H+ + 5-Methylthio-5-deoxy-D-ribose 1-phosphate in the cytosol. 5-methylthioribose kinase (EC 2.7.1.100), no gene assigned.
- 5-Methylthio-5-deoxy-D-ribose 1-phosphate <=> 5-Methylthio-5-deoxy-D-ribulose 1-phosphate in the cytosol. 5-methylthioribose-1-phosphate isomerase (EC 5.3.1.23), encoded by WP_092154786.1.
- 5-Methylthio-5-deoxy-D-ribulose 1-phosphate => H2O + 2,3-diketo-5-methylthio-1-phosphopentane in the cytosol. 5-Methylthio-5-deoxy-D-ribulose 1-phosphate dehydratase (EC 4.2.1.109), no gene assigned.
- 3 H2O + 2 Nicotinamide adenine dinucleotide + 2,3-diketo-5-methylthio-1-phosphopentane => Formate + 4 H+ + 2 Nicotinamide adenine dinucleotide - reduced + Phosphate + 2-keto-4-methylthiobutyrate in the cytosol. 2,3-diketo-5-methylthio-1-phosphopentane degradation reaction, no gene assigned.

Genes: WP_092153674.1, WP_092154700.1, WP_092153808.1, WP_092155248.1, WP_092155116.1, WP_092153433.1, WP_092152816.1, WP_092152678.1, WP_092152843.1, WP_092152842.1, WP_092154649.1, WP_092154651.1, WP_092153468.1, WP_092154398.1, WP_092154786.1, WP_092152746.1, WP_092153071.1, WP_092152491.1, WP_092152714.1